pyrimidine deoxyribonucleotides de novo biosynthesis III in an organism or community that the file does not name
Subsystem of SRR22360819_bin.4 (ParkinsonLab/Chicken_microbiome), a genome-scale metabolic model of an organism or community that the file does not name. It holds 17 reactions and 2 genes.

1. NAD+ phosphohydrolase (rxn00076_c0), EC 3.6.1.23, 3.6.1.9, 3.6.1.19
   H2O + NAD → 2 H+ + AMP + Nicotinamide ribonucleotide  (cytosol)
   Genes: k141_49781_3179_4501
   KEGG R00103; MetaNetX MNXR101861

2. FAD nucleotidohydrolase (rxn00121_c0), EC 3.6.1.23, 3.6.1.9, 3.6.1.19
   H2O + FAD → 2 H+ + AMP + FMN  (cytosol)
   Genes: k141_49781_3179_4501
   KEGG R00160; MetaNetX MNXR99209

3. UDP-glucose glucophosphohydrolase (rxn00212_c0), EC 3.6.1.23, 3.6.1.9, 3.6.1.19
   H2O + UDP-glucose → 2 H+ + UMP + Glucose-1-phosphate  (cytosol)
   Genes: k141_49781_3179_4501
   MetaNetX MNXR105070

4. GTP diphosphohydrolase (diphosphate-forming) (rxn00301_c0), EC 3.6.1.23, 3.6.1.9, 3.6.1.19
   H2O + GTP → 2 H+ + PPi + GMP  (cytosol)
   Genes: k141_49781_3179_4501
   KEGG R00426; MetaNetX MNXR102052

5. 3'-phosphoadenylyl-sulfate sulfohydrolase (rxn00359_c0), EC 3.6.1.23, 3.6.1.9, 3.6.1.19
   H2O + 3-phosphoadenylylsulfate → 2 H+ + Adenosine 3-5-bisphosphate + Sulfate  (cytosol)
   Genes: k141_49781_3179_4501
   KEGG R00507; MetaNetX MNXR102378

6. Uridine triphosphate pyrophosphohydrolase (rxn00463_c0), EC 3.6.1.23, 3.6.1.9, 3.6.1.19
   H2O + UTP → 2 H+ + PPi + UMP  (cytosol)
   Genes: k141_49781_3179_4501
   KEGG R00662; MetaNetX MNXR102055

7. Inosine 5'-triphosphate pyrophosphohydrolase (rxn00514_c0), EC 3.6.1.23, 3.6.1.9, 3.6.1.19
   H2O + ITP → 2 H+ + PPi + IMP  (cytosol)
   Genes: k141_49781_3179_4501
   KEGG R00720; MetaNetX MNXR102056

8. 2'-Deoxyguanosine 5'-triphosphate diphosphohydrolase (rxn01351_c0), EC 3.6.1.23, 3.6.1.9, 3.6.1.19
   H2O + dGTP → 2 H+ + PPi + dGMP  (cytosol)
   Genes: k141_49781_3179_4501
   KEGG R01855; MetaNetX MNXR102049

9. ATP:dTMP phosphotransferase (rxn01513_c0), EC 2.7.4.12, 2.7.4.13, 2.7.4.9
   H+ + ATP + dTMP ⇌ ADP + dTDP  (cytosol)
   Genes: k141_100002_2673_2092
   KEGG R02094; MetaNetX MNXR97804

10. dUTP nucleotidohydrolase (rxn01519_c0), EC 3.6.1.23, 3.6.1.9, 3.6.1.19
   H2O + dUTP → 2 H+ + PPi + dUMP  (cytosol)
   Genes: k141_49781_3179_4501
   KEGG R02100; MetaNetX MNXR97822

11. ATP:dUMP phosphotransferase (rxn01517_c0), EC 2.7.4.12, 2.7.4.13, 2.7.4.9
   H+ + ATP + dUMP ⇌ ADP + dUDP  (cytosol)
   Genes: k141_100002_2673_2092
   KEGG R02098; MetaNetX MNXR105160

12. XTP pyrophosphohydrolase (rxn01962_c0), EC 3.6.1.23, 3.6.1.9, 3.6.1.19
   H2O + XTP → 2 H+ + PPi + XMP  (cytosol)
   Genes: k141_49781_3179_4501
   KEGG R02720; MetaNetX MNXR102051

13. Deamino-NAD+ nucleotidohydrolase (rxn02154_c0), EC 3.6.1.23, 3.6.1.9, 3.6.1.19
   H2O + Deamido-NAD → 2 H+ + AMP + Nicotinate ribonucleotide  (cytosol)
   Genes: k141_49781_3179_4501
   KEGG R03004; MetaNetX MNXR97624

14. Dephospho-CoA nucleotidohydrolase (rxn02176_c0), EC 3.6.1.23, 3.6.1.9, 3.6.1.19
   H2O + Dephospho-CoA → 2 H+ + AMP + Phosphopantetheine  (cytosol)
   Genes: k141_49781_3179_4501
   KEGG R03036; MetaNetX MNXR97763

15. 2'-Deoxyinosine-5'-triphosphate pyrophosphohydrolase (rxn02518_c0), EC 3.6.1.23, 3.6.1.9, 3.6.1.19
   H2O + dITP → 2 H+ + PPi + dIMP  (cytosol)
   Genes: k141_49781_3179_4501
   KEGG R03531; MetaNetX MNXR102050

16. Dinucleotide nucleotidohydrolase (rxn05763_c0), EC 3.6.1.23, 3.6.1.9, 3.6.1.19
   H2O + Dinucleotide → 2 Mononucleotide  (cytosol)
   Genes: k141_49781_3179_4501
   KEGG R00056; MetaNetX MNXR106363

17. inosine triphosphate pyrophosphatase (rxn11771_c0), EC 3.6.1.23, 3.6.1.9, 3.6.1.19
   H2O + 6-Thioinosine-5'-triphosphate → H+ + PPi + 6-Thioinosine 5'-monophosphate  (cytosol)
   Genes: k141_49781_3179_4501
   KEGG R08243; MetaNetX MNXR111800